One subsystem of MAG1 (Sahak212/metabolic_models), a genome-scale metabolic model of an organism or community that the file does not name: 6 reactions and 3 genes.

1. Acetate:CoA ligase (AMP-forming), EC 6.2.1.1
   ATP + CoA + Acetate -> H+ + AMP + PPi + Acetyl-CoA  (cytosol)
   Genes: gnl_Prokka_MAG1_2_134126_135658 or gnl_Prokka_MAG1_2_452931_451399

2. ATP:acetate adenylyltransferase, EC 6.2.1.1
   ATP + Acetate -> PPi + Acetyl adenylate  (cytosol)
   Genes: gnl_Prokka_MAG1_2_134126_135658 or gnl_Prokka_MAG1_2_452931_451399

3. acetyl adenylate:CoA acetyltransferase, EC 6.2.1.1
   CoA + Acetyl adenylate -> H+ + AMP + Acetyl-CoA  (cytosol)
   Genes: gnl_Prokka_MAG1_2_134126_135658 or gnl_Prokka_MAG1_2_452931_451399

4. L-Leucine:2-oxoglutarate aminotransferase, EC 2.6.1.42
   2-Oxoglutarate + L-Leucine <-> L-Glutamate + 4MOP  (cytosol)
   Genes: gnl_Prokka_MAG1_2_1670198_1671064

5. L-Valine:2-oxoglutarate aminotransferase, EC 2.6.1.42
   2-Oxoglutarate + L-Valine <-> L-Glutamate + 3-Methyl-2-oxobutanoate  (cytosol)
   Genes: gnl_Prokka_MAG1_2_1670198_1671064

6. L-Isoleucine:2-oxoglutarate aminotransferase, EC 2.6.1.42
   2-Oxoglutarate + L-Isoleucine <-> L-Glutamate + 3MOP  (cytosol)
   Genes: gnl_Prokka_MAG1_2_1670198_1671064

Subsystem: L-isoleucine biosynthesis V